Path2Models BMID000000140424: Tyrosine metabolism
Organism: Synechococcus sp. (strain JA-2-3B'a(2-13))
9 reactions and 7 genes.
The model assigns no subsystems; reactions are grouped by the KEGG pathway of their KEGG reaction, so a group may be only a fragment of its pathway. Arrows are two-way because the pipeline did not curate directions.

reaction | equation | compartment | EC | gene rule | PMID
MNXR120_i: 4-Hydroxyphenylpyruvate:oxygen oxidoreductase (hydroxylating,decarboxylating) | CO(2) + homogentisate <-> 3-(4-hydroxyphenyl)pyruvate + dioxygen | intracellular | 1.13.11.27 | CYB_0246 | -
MNXR32524_i: L-tyrosine:2-oxoglutarate aminotransferase | 2-oxoglutarate + L-tyrosine zwitterion <-> 3-(4-hydroxyphenyl)pyruvate + L-glutamate | intracellular | 2.6.1.1, 2.6.1.5, 2.6.1.57, 2.6.1.9 | CYB_1878 or CYB_0260 | -
MNXR14134_i: L-Tyrosine:oxygen oxidoreductase (deaminating) | H(+) + H2O + dioxygen + L-tyrosine zwitterion <-> H(+) + NH4(+) + 3-(4-hydroxyphenyl)pyruvate + hydrogen peroxide | intracellular | 1.4.3.2 | CYB_0260 or CYB_1878 | -
MNXR18726_i: L-tyrosine:pyruvate aminotransferase | pyruvate + L-tyrosine zwitterion <-> 3-(4-hydroxyphenyl)pyruvate + L-alanine zwitterion | intracellular | 2.6.1.58 | CYB_0260 or CYB_1878 | -
MNXR5174_i: Tyramine:oxygen oxidoreductase(deaminating)(flavin-containing) | H2O + dioxygen + tyramine <-> NH4(+) + hydrogen peroxide + (4-hydroxyphenyl)acetaldehyde | intracellular | 1.4.3.21, 1.4.3.22, 1.4.3.4, 1.4.3.6, 1.4.9.2 | CYB_2794 | -
MNXR222_i: 4-(2-Aminoethyl)-1,2-benzenediol:oxygen oxidoreductase(deaminating)(flavin-containing) | H2O + dopamine + dioxygen <-> 3,4-dihydroxyphenylacetaldehyde + NH4(+) + hydrogen peroxide | intracellular | 1.4.3.21, 1.4.3.4, 1.4.3.6, 1.4.9.2 | CYB_2794 | -
MNXR4910_i: Succinate-semialdehyde:NADP+ oxidoreductase | 2 H(+) + succinate(2-) + NADPH <-> 4-oxobutanoate + H2O + NADP(+) | intracellular | 1.2.1.16, 1.2.1.79 | CYB_1893 | -
MNXR4909_i: Succinate-semialdehyde:NAD+ oxidoreductase | 2 H(+) + NADH(2-) + succinate(2-) <-> 4-oxobutanoate + H2O + NAD(+) | intracellular | 1.2.1.16, 1.2.1.24 | CYB_1893 | -
MNXR111_i: 3,4-dihydroxyphenylethyleneglycol:NAD+ oxidoreductase | 3,4-dihydroxyphenylethyleneglycol + NAD(+) <-> H(+) + NADH(2-) + 3,4-dihydroxymandelaldehyde | intracellular | 1.1.1.1 | CYB_0241 or CYB_0338 | -

Genes: CYB_0246, CYB_1893, CYB_0241, CYB_0338, CYB_1878, CYB_0260, CYB_2794